Oxidative phosphorylation - Bacillus sp. A260
KEGG pathway baaz00190
Organism: Bacillus sp. A260 (Prokaryotes > Bacteria > Bacilli > Bacillus)
Genes are placed on KEGG's reference pathway by orthology. The organism may not use every step.
Only part of this genome's gene assignments is listed here.
Class: Metabolism > Energy metabolism

Reactions
Succinate + Quinone => Fumarate + Hydroquinone. Quinone + Succinate <=> Hydroquinone + Fumarate (R02164, EC 1.3.5.1). Catalysed by succinate dehydrogenase flavoprotein subunit: sdhA (GD442_22165); succinate dehydrogenase iron-sulfur subunit: sdhB (GD442_22160); succinate dehydrogenase cytochrome b subunit: sdhC (GD442_22170).
Ubiquinone + NADH + H+ => Ubiquinol + NAD+. Ubiquinone + NADH + H+ + 4 H+ <=> Ubiquinol + NAD+ + 4 H+ (R11945, EC 7.1.1.2). Catalysed by NADH-quinone oxidoreductase subunit A: nuoA (GD442_25880); NADH-quinone oxidoreductase subunit B: nuoB (GD442_25875); NADH-quinone oxidoreductase subunit D: nuoD (GD442_25865); NADH-quinone oxidoreductase subunit H: nuoH (GD442_25860); NADH-quinone oxidoreductase subunit I: nuoI (GD442_25855); NADH-quinone oxidoreductase subunit K: nuoK (GD442_25845); NADH-quinone oxidoreductase subunit L: nuoL (GD442_25840); NADH-quinone oxidoreductase subunit N: nuoN (GD442_25830).

Other genes on the map
cydA (GD442_09130): cytochrome bd ubiquinol oxidase subunit I [K00425; EC 7.1.1.7]
cydA (GD442_23555): cytochrome bd ubiquinol oxidase subunit I [K00425; EC 7.1.1.7]
cydA (GD442_25495): cytochrome bd ubiquinol oxidase subunit I [K00425; EC 7.1.1.7]
GD442_25500: hypothetical protein [K00426; EC 7.1.1.7]
atpB (GD442_25935): F-type H+-transporting ATPase subunit a [K02108]
atpE (GD442_25930): F-type H+-transporting ATPase subunit c [K02110]
atpD (GD442_25905): F-type H+/Na+-transporting ATPase subunit beta [K02112; EC 7.1.2.2, 7.2.2.1]
atpH (GD442_25920): F-type H+-transporting ATPase subunit delta [K02113]
atpC (GD442_25900): F-type H+-transporting ATPase subunit epsilon [K02114]
atpG (GD442_25910): F-type H+-transporting ATPase subunit gamma [K02115]
ctaB (GD442_18990): heme o synthase [K02257; EC 2.5.1.141]
ctaD (GD442_18980): cytochrome c oxidase subunit I [K02274; EC 7.1.1.9]
coxB (GD442_18985): cytochrome c oxidase subunit II [K02275; EC 7.1.1.9]
ctaE (GD442_18975): cytochrome c oxidase subunit III [K02276; EC 7.1.1.9]
ctaF (GD442_18970): cytochrome c oxidase subunit IV [K02277; EC 7.1.1.9]
qoxC (GD442_03530): cytochrome aa3-600 menaquinol oxidase subunit III [K02828; EC 7.1.1.5]
qoxD (GD442_03525): cytochrome aa3-600 menaquinol oxidase subunit IV [K02829; EC 7.1.1.5]
qcrA (GD442_07430): quinol---cytochrome c reductase iron-sulfur subunit, bacillus type [K03886; EC 7.1.1.8]
qcrB (GD442_07435): quinol---cytochrome c reductase cytochrome b subunit, bacillus type [K03887; EC 7.1.1.8]
qcrC (GD442_07440): quinol---cytochrome c reductase cytochrome c subunit, bacillus type [K03888; EC 7.1.1.8]
ppaX (GD442_25190): pyrophosphatase PpaX [K06019; EC 3.6.1.1]
ppaC (GD442_13225): manganese-dependent inorganic pyrophosphatase [K15986; EC 3.6.1.1]

Modules complete in this genome
Cytochrome bc1 complex respiratory unit (M00151)
Cytochrome c oxidase, prokaryotes (M00155)
Cytochrome aa3-600 menaquinol oxidase (M00416)
F-type ATPase, prokaryotes and chloroplasts (M00157)
